Experimental tye|Heme and Siroheme Biosynthesis in an organism or community that the file does not name
Subsystem of TBhypometabat3815Balanced (celawson87/reverseEcology), a genome-scale metabolic model of an organism or community that the file does not name. It holds 7 reactions and 10 genes.

1. Uroporphyrinogen I carboxy-lyase (rxn03384), EC 4.1.1.37
   4 H+ + UroporphyrinogenI <-> 4 CO2 + CoproporphyrinogenI  (cytoplasm)
   Genes: kb|g.234910.CDS.58

2. S-Adenosyl-L-methionine:uroporphyrin-III C-methyltransferase (rxn02774), EC 1.3.1.76, 2.1.1.107
   NAD + Precorrin 2 <-> H+ + NADH + Sirohydrochlorin  (cytoplasm)
   Genes: kb|g.234910.CDS.1140

3. (S)-4-Amino-5-oxopentanoate 4,5-aminomutase (rxn01629), EC 5.4.3.8
   5-Aminolevulinate <-> L-Glutamate1-semialdehyde  (cytoplasm)
   Genes: kb|g.234910.CDS.1537 or kb|g.234910.CDS.1133 or kb|g.234910.CDS.2430 or kb|g.234910.CDS.2186 or kb|g.234910.CDS.279 or kb|g.234910.CDS.1000

4. Hydroxymethylbilane hydro-lyase(cyclizing) (rxn02264), EC 4.2.1.75
   Hydroxymethylbilane <-> H2O + UroporphyrinogenIII  (cytoplasm)
   Genes: kb|g.234910.CDS.1140

5. Uroporphyrinogen-III carboxy-lyase (rxn02288), EC 4.1.1.37
   4 H+ + UroporphyrinogenIII <-> 4 CO2 + CoproporphyrinogenIII  (cytoplasm)
   Genes: kb|g.234910.CDS.58

6. Coproporphyrinogen:oxygen oxidoreductase(decarboxylating) (rxn02303), EC 1.3.3.3
   2 H+ + O2 + CoproporphyrinogenIII <-> 2 H2O + 2 CO2 + ProtoporphyrinogenIX  (cytoplasm)
   Genes: kb|g.234910.CDS.1544

7. Protoporphyrinogen-IX:oxygen oxidoreductase (rxn02304), EC 1.3.3.4
   3 O2 + 2 ProtoporphyrinogenIX <-> 6 H2O + 2 Protoporphyrin  (cytoplasm)
   Genes: kb|g.234910.CDS.56

Genes: kb|g.234910.CDS.58, kb|g.234910.CDS.1140, kb|g.234910.CDS.1537, kb|g.234910.CDS.1133, kb|g.234910.CDS.2430, kb|g.234910.CDS.2186, kb|g.234910.CDS.279, kb|g.234910.CDS.1000, kb|g.234910.CDS.56, kb|g.234910.CDS.1544